One subsystem of AGORA2 Paenisporosarcina sp HGH0030, a genome-scale metabolic model of Paenisporosarcina sp HGH0030, version 2.01: 6 reactions and 12 genes.
Reactions are grouped by the subsystem they have in other AGORA2 strains.

reaction | equation | compartment | EC | gene rule | PMID
Acetoacetyl Coenzyme A:Acetate Coa-Transferase | Acetoacetate + ATP + CoA => Acetoacetyl-CoA + AMP + Diphosphate | cytoplasm | 6.2.1.16 | (HMPREF1210_RS15525 or HMPREF1210_RS01050 or HMPREF1210_RS12880 or HMPREF1210_RS10405 or HMPREF1210_RS08190 or HMPREF1210_RS03375) and unknown gene | -
Methylmalonyl-CoA mutase | Succinyl-CoA <=> (R)-methylmalonyl-CoA(5-) | cytoplasm | 5.4.99.2 | HMPREF1210_RS08690 or HMPREF1210_RS02350 | -
methylmalonyl-CoA epimerase | (R)-methylmalonyl-CoA(5-) <=> (S)-methylmalonyl-CoA(5-) | cytoplasm | 5.1.99.1 | HMPREF1210_RS02375 | -
Acetate Coenzyme A Ligase (ADP-Forming) | ATP + CoA + Propionate => ADP + phosphate + Propanoyl-CoA | cytoplasm | 6.2.1.13 | HMPREF1210_RS00400 and unknown gene | -
Phosphate acetyltransferase | phosphate + Propanoyl-CoA => CoA + Propanoyl phosphate | cytoplasm | 2.3.1.8 | HMPREF1210_RS08860 | -
Propionate kinase | ADP + Propanoyl phosphate <=> ATP + Propionate | cytoplasm | 2.7.2.1 | HMPREF1210_RS00640 | -

Subsystem: Propanoate metabolism